ModelinRefCondition_suc6p (SystemsBioinformatics/cbmpy), a genome-scale metabolic model of an organism or community that the file does not name: subsystems with one or two reactions
The model file names no subsystems; reactions are grouped by the subsystem or pathway that their identifiers have in BiGG, VMH, KEGG or MetaCyc, so a group may be only a fragment of its pathway.

1. CTP synthase (NH3), EC 6.3.4.2
   ATP + Ammonium + UTP => ADP + 2 H+ + Phosphate + CTP  (cytosol)
Subsystem: Nucleotide Metabolism

1. Peptidoglycan subunit synthesis Synechocystis sp. PCC6803
   Undecaprenyl-diphospho-N-acetylmuramoyl-(N-acetylglucosamine)-L-ala-D-glu-meso-2,6-diaminopimeloyl-D-ala-D-ala => H+ + Peptidoglycan subunit of Synechocystis sp. PCC8603 + Undecaprenyl diphosphate  (cytosol)
2. Flypase
   Peptidoglycan subunit of Synechocystis sp. PCC8603 [cytosol] => Peptidoglycan subunit of Synechocystis sp. PCC8603 [periplasm]
Subsystem: Peptidoglycan biosynthesis

1. pyridoxine oxidase, EC 1.1.3.12, 1.4.3.5
   O2 + Pyridoxine <=> Hydrogen peroxide + Pyridoxal  (cytosol)
2. pyridoxine 5'-phosphate oxidase
   O2 + Pyridoxine 5'-phosphate <=> Hydrogen peroxide + Pyridoxal 5'-phosphate  (cytosol)
Subsystem: Vitamin B6 metabolism

1. succinate-semialdehyde dehydrogenase (NADP) reversible
   H2O + NADP+ + Succinic semialdehyde <=> 2 H+ + NADPH + Succinate  (cytosol)
2. HCO3 equilibration reaction, EC 4.2.1.1
   CO2 + H2O <=> H+ + Bicarbonate  (cytosol)
Subsystem: Butanoate metabolism

1. glycerate kinase, EC 2.7.1.31
   ATP + (R)-Glycerate => ADP + H+ + 3-Phospho-D-glycerate  (cytosol)
2. glyoxalate carboligase, EC 4.1.1.47
   H+ + 2 Glyoxylate => CO2 + 2-Hydroxy-3-oxopropanoate  (cytosol)
Subsystem: Glyoxylate Metabolism

1. Precorrin 5 <=> Precorrin 6X, EC 2.1.1.152
   H2O + S-Adenosyl-L-methionine + Precorrin 5 => H+ + Acetate + S-Adenosyl-L-homocysteine + Precorrin 6A  (cytosol)
2. precorrin-8X methylmutase, EC 5.4.99.61
   H+ + Precorrin 8 => Hydrogenobyrinate  (cytosol)
Subsystem: Cofactor biosynthesis: Vitamin B12

1. 6-pyruvoyltetrahydropterin synthase, EC 4.2.3.12
   2-Amino-4-hydroxy-6-(erythro-1,2,3-trihydroxypropyl)dihydropteridine triphosphate => Inorganic triphosphate + 6-Pyruvoyl-5,6,7,8-tetrahydropterin  (cytosol)
Subsystem: Tetrahydrobiopterin

1. catalase, EC 1.11.1.21, 1.11.1.6
   2 Hydrogen peroxide => O2 + 2 H2O  (cytosol)
Subsystem: ROS Detoxification

1. Heme oxygenase 1, EC 1.14.99.3
   5 H+ + 3 O2 + 3 NADPH + Protoheme => 3 H2O + 3 NADP+ + Biliverdin + Fe2+ + Carbon monoxide  (cytosol)
2. Nad(p)h biliverdin reductase, EC 1.3.1.24
   H+ + NADPH + Biliverdin => NADP+ + Bilirubin  (cytosol)
Subsystem: Heme Degradation

1. acetoacetyl CoA reductase, EC 1.1.1.36
   H+ + NADPH + Acetoacetyl-CoA => NADP+ + (R)-3-Hydroxybutyryl-CoA  (cytosol)
2. PHB synthetasa
   (R)-3-Hydroxybutyryl-CoA + Growing PHB granule => CoA + PHB granule  (cytosol)
Subsystem: PHB byosynthesis

1. polyphosphate kinase
   ATP + Diphosphate <=> ADP + Inorganic triphosphate  (cytosol)
Subsystem: Respiration

1. Ribulose-bisphosphate carboxylase, EC 1.13.11, 4.1.1.39
   O2 + D-Ribulose 1,5-bisphosphate => 2 H+ + 3-Phospho-D-glycerate + 2-Phosphoglycolate  (cytosol)
Subsystem: Carbon fixation

1. Pyruvate dehydrogenase (dihydrolipoamide dehydrogenase) reversible, EC 1.8.1, 1.8.1.4
   NAD+ + Dihydrolipoamide <=> H+ + NADH + Lipoamide  (cytosol)
Subsystem: TCA cycle

1. puta3, EC 1.2.1.88, 1.5.1.12
   NAD+ + H2O + L-Glutamate 5-semialdehyde => 2 H+ + NADH + L-Glutamate  (cytosol)
Subsystem: Amino Acid Metabolism

1. ferredoxin-sulfite reductase, EC 1.8.7.1
   8 H+ + 6 Reduced ferredoxin + Sulfite => 3 H2O + 6 Oxidized ferredoxin + Hydrogen sulfide  (cytosol)
Subsystem: Sulfur Cysteine and methionine metabolism

1. nucleoside-diphosphate kinase (ATP_dIDP), EC 2.7.4.6
   ATP + dIDP <=> ADP + dITP  (cytosol)
2. sulfate adenylyltransferase, EC 2.7.7.4
   ATP + H+ + Sulfate => Diphosphate + Adenosine 5'-phosphosulfate  (cytosol)
Subsystem: Nucleotides

1. Cyanophycinase
   2 H2O + Cyanophycin (multi-Larginyl-poli [L--aspartic acid]) polimer (n+2) => L-Aspartate + L-Arginine + Cyanophycin (multi-Larginyl-poli [L--aspartic acid]) polimer (n)  (cytosol)
2. Cyanophycin sinthetase
   2 ATP + L-Aspartate + L-Arginine + Cyanophycin (multi-Larginyl-poli [L--aspartic acid]) polimer (n) => 2 ADP + 2 H+ + 2 Phosphate + Cyanophycin (multi-Larginyl-poli [L--aspartic acid]) polimer (n+2)  (cytosol)
Subsystem: cyanophycin metabolism

1. glycerol-3-phosphate dehydrogenase (FAD), EC 1.1.5.3, 1.1.99.5
   FAD [cytosol] + Glycerol 3-phosphate [cytosol] => Dihydroxyacetone phosphate [cytosol] + FADH2 [extracellular space]
2. ribulose-bisphosphate carboxylase, EC 4.1.1.39
   CO2 + H2O + D-Ribulose 1,5-bisphosphate => 2 H+ + 2 3-Phospho-D-glycerate  (cytosol)
Subsystem: Central Metabolism

1. squalene mutase (cyclizing), EC 5.4.99.17
   Squalene => Diploptene  (cytosol)
2. squalene mutase (cyclizing), EC 4.2.1.129
   H2O + Squalene => Diplopterol  (cytosol)
Subsystem: Steroid biosynthesis

1. nucleoside-diphosphate kinase (ATP_IDP), EC 2.7.4.6
   ATP + IDP <=> ADP + ITP  (cytosol)
2. adenine phosphoribosyltransferase, EC 2.4.2.7
   Diphosphate + 5-Amino-1-(5-Phospho-D-ribosyl)imidazole-4-carboxamide <=> 5-Phospho-alpha-D-ribose 1-diphosphate + C04051  (cytosol)
Subsystem: Purine metabolism

1. Squalene synthase, EC 2.5.1.21
   H+ + NADPH + 2 Farnesyl diphosphate => NADP+ + 2 Diphosphate + Squalene  (cytosol)
Subsystem: Sterol Metabolism

1. beta-Aminopropion aldehyde_NAD+ oxidoreductase
   NAD+ + H2O + beta-Aminopropion aldehyde => 2 H+ + NADH + beta-Alanine  (cytosol)
Subsystem: beta-Alanine metabolism

1. pyridoxal oxidase, EC 1.4.3.5
   0.5 O2 + 2 H2O + Ammonium + Pyridoxal <=> 2 Hydrogen peroxide + Pyridoxamine  (cytosol)
Subsystem: Pyridoxine Metabolism

1. NMN synthetase, EC 2.4.2.12
   H+ + 5-Phospho-alpha-D-ribose 1-diphosphate + Nicotinamide => Diphosphate + NMN  (cytosol)
2. NAD synthase (glutamine-hydrolysing), EC 6.3.5.1
   ATP + H2O + L-Glutamine + Deamino-NAD+ => H+ + NAD+ + Diphosphate + L-Glutamate + AMP  (cytosol)
Subsystem: NAD Metabolism

1. pyruvate kinase(5), EC 2.7.1.40
   H+ + Phosphoenolpyruvate + IDP => Pyruvate + ITP  (cytosol)
2. dCTP deaminase, EC 3.5.4.13
   H+ + H2O + CTP => Ammonium + UTP  (cytosol)
Subsystem: Pyrimidine metabolism

1. Bidirectional [NiFe] Hydrogenase, EC 1.12.1.3, 1.12.1.5
   H+ + NADPH <=> NADP+ + H2  (cytosol)
Subsystem: Hydrogen production

1. pyruvate dehydrogenase (lipoamide), EC 1.2.4.1
   H+ + Pyruvate + Lipoamide => CO2 + S-Acetyldihydrolipoamide  (cytosol)
2. pyruvate dehydrogenase (dihydrolipoamide) reversible, EC 2.3.1.12, 2.3.1.168
   CoA + S-Acetyldihydrolipoamide <=> Acetyl-CoA + Dihydrolipoamide  (cytosol)
Subsystem: Gluconeogenesis

1. aspartate kinase, irreversible
   ATP + L-Aspartate => ADP + 4-Phospho-L-aspartate  (cytosol)
2. homoserine dehydrogenase (NADH)
   NAD+ + L-Homoserine <=> H+ + NADH + L-Aspartate 4-semialdehyde  (cytosol)
Subsystem: Glycine, serine, alanine, and threonine metabolism

1. decaprenyl synthase, EC 2.5.1.91
   Farnesyl diphosphate + 7 Isopentenyl diphosphate => 7 Diphosphate + all trans Decaprenyl diphosphate  (cytosol)
2. undecaprenyl-diphosphate synthase
   Isopentenyl diphosphate + all trans Decaprenyl diphosphate => Diphosphate + Undecaprenyl diphosphate  (cytosol)
Subsystem: Polyprenyl Metabolism

1. Phenylpyruvate_oxygen oxidoreductase (hydroxylating,decarboxylating), EC 1.13.11.27
   O2 + Phenylpyruvate => CO2 + 2-Hydroxyphenylacetate  (cytosol)
Subsystem: Phenylalanine metabolism

1. Bicarbonate transport via diffusion (extracellular to periplasm)
   Bicarbonate [extracellular space] <=> Bicarbonate [periplasm]
Subsystem: Transport, Outer Membrane

1. sucrose phosphate synthase, EC 2.4.1.14
   D-Fructose 6-phosphate + UDPglucose => H+ + UDP + Sucrose 6-phosphate  (cytosol)
2. sucrose-phosphate phosphatase, EC 3.1.3.24
   H2O + Sucrose 6-phosphate => Phosphate + Sucrose  (cytosol)
Subsystem: Glycogen and sucrose metabolism

1. 3,4-Dihydroxyphenylethyleneglycol_NAD+ oxidoreductase, EC 1.1.1.1
   H+ + 3,4-Dihydroxymandelaldehyde + NADH <=> 3,4-Dihydroxyphenylethyleneglycol + NAD+  (cytosol)
2. 4-Hydroxyphenylpyruvate_oxygen oxidoreductase, EC 1.13.11.27
   3-(4-Hydroxyphenyl)pyruvate + O2 => CO2 + Homogentisate  (cytosol)
Subsystem: Tyrosine metabolism

1. farnesyltranstransferase, EC 2.5.1.29
   Farnesyl diphosphate + Isopentenyl diphosphate => Diphosphate + Geranylgeranyl diphosphate  (cytosol)
Subsystem: Cholesterol metabolism

1. thiazole synthesis from xylulose
   Oxidized ferredoxin + L-Cysteine + L-Tyrosine + 1-deoxy-D-xylulose => H+ + CO2 + H2O + Pyruvate + Ammonium + Reduced ferredoxin + 4-Hydroxy-benzyl alcohol + 4-Methyl-5-(2-hydroxyethyl)-thiazole  (cytosol)
Subsystem: Thiamin Biosynthesis

1. 4-amino-5-hydroxymethyl-2-methylpyrimidine synthetase
   2 H+ + 5-amino-1-(5-phospho-D-ribosyl)imidazole => Phosphate + 4-Amino-5-hydroxymethyl-2-methylpyrimidine + Glycolaldehyde  (cytosol)
Subsystem: Thiamine metabolism

1. 4'-Phosphopantothenate:L-cysteine ligase, EC 6.3.2, 6.3.2.5
   ATP + L-Cysteine + D-4'-Phosphopantothenate => H+ + Diphosphate + AMP + N-((R)-4-Phosphopantothenoyl)-L-cysteine  (cytosol)
Subsystem: CoA Biosynthesis

1. co transport via diffusion (extracellular to periplasm)
   Carbon monoxide [extracellular space] <=> Carbon monoxide [periplasm]
Subsystem: Transport, extracellular

1. arginase, EC 3.5.3.1
   H2O + L-Arginine => Urea + Ornithine  (cytosol)
Subsystem: Urea cycle/amino group metabolism

1. phosphoribulokinase, EC 2.7.1.19
   ATP + D-Ribulose 5-phosphate => ADP + H+ + D-Ribulose 1,5-bisphosphate  (cytosol)
Subsystem: Calvin cycle/Pentose phosphate pathway

1. dihydroneopterin aldolase
   Dihydroneopterin => Glycolaldehyde + 2-Amino-4-hydroxy-6-hydroxymethyl-7,8-dihydropteridine  (cytosol)
2. Dihydropteroate synthase
   4-Aminobenzoate + 2-Amino-4-hydroxy-6-hydroxymethyl-7,8-dihydropteridine => H2O + Dihydropteroate  (cytosol)
Subsystem: Folate biosynthesis

1. Nucleoside-triphosphatase (ATP), EC 3.6.1.15, 3.6.1.3, 3.6.1.5
   ATP + H2O => ADP + Phosphate + H+  (cytosol)
Subsystem: Biomass and maintenance functions

1. UTP-glucose-1-phosphate uridylyltransferase
   H+ + UTP + D-Glucose 1-phosphate <=> Diphosphate + UDPglucose  (cytosol)
2. galactokinase
   ATP + D-Galactose => ADP + H+ + alpha-D-Galactose 1-phosphate  (cytosol)
Subsystem: Galactose metabolism

1. phosphoribosylaminoimidazole carboxylase, EC 4.1.1.21
   CO2 + 5-amino-1-(5-phospho-D-ribosyl)imidazole <=> H+ + 5-amino-1-(5-phospho-D-ribosyl)imidazole-4-carboxylate  (cytosol)
Subsystem: IMP Biosynthesis

1. Urea transport via ABC system (periplasm)
   ATP [cytosol] + H2O [cytosol] + Urea [periplasm] => ADP [cytosol] + H+ [cytosol] + Phosphate [cytosol] + Urea [cytosol]
Subsystem: Transport, ABC system

1. threonine-phosphate decarboxylase
   H+ + L-Threonine O-3-phosphate => CO2 + D-1-Aminopropan-2-ol O-phosphate  (cytosol)
Subsystem: Vitamin B12 metabolism

1. pantetheine-phosphate adenylyltransferase
   ATP + H+ + Pantetheine 4'-phosphate <=> Diphosphate + Dephospho-CoA  (cytosol)
Subsystem: COA SYNTHESIS

1. aldehyde dehydrogenase (indole-3-acetaldehyde, NAD), EC 1.2.1.3
   NAD+ + H2O + Indole-3-acetaldehyde => 2 H+ + NADH + Indole-3-acetate  (cytosol)
Subsystem: Tryptophan metabolism

1. UDP-N-acetylmuramoyl-L-alanyl-D-glutamyl-L-lysyl-D-alanyl-D-alanine synthetase (gamma-glutamate), EC 6.3.2.10
   ATP + D-Alanyl-D-alanine + Reduced ferredoxin + UDP-N-acetylmuramoyl-L-alanyl-gamma-D-glutamyl-L-lysine => ADP + Phosphate + Oxidized ferredoxin + UDP-N-acetylmuramoyl-L-alanyl-gamma-D-glutamyl-L-lysyl-D-alanyl-D-alanine  (cytosol)
Subsystem: Peptidoglycan Metabolism

1. glutathione peridoxase
   Hydrogen peroxide + 2 Reduced glutathione <=> 2 H2O + Oxidized glutathione  (cytosol)
2. glutathione hydralase (periplasmic), EC 3.4.19, 3.4.19.13
   H2O + Reduced glutathione => L-Glutamate + Cys-Gly  (cytosol)
Subsystem: Glutathione metabolism

1. phosphoglycerate dehydrogenase reversible, EC 1.1.1.95
   NAD+ + 3-Phospho-D-glycerate => H+ + NADH + 3-Phosphohydroxypyruvate  (cytosol)
2. glycine hydroxymethyltransferase, reversible, EC 2.1.2.1
   5,6,7,8-Tetrahydrofolate + L-Serine <=> H2O + Glycine + 5,10-Methylenetetrahydrofolate  (cytosol)
Subsystem: Glycine and Serine Metabolism

1. cobaltochelatase, EC 6.6.1.2
   ATP + H2O + Co2+ + Hydrogenobyrinate a,c diamide => ADP + 2 H+ + Phosphate + Cob(II)yrinate a,c diamide  (cytosol)
Subsystem: Cofactor and Prosthetic Group Biosynthesis, Porphyrin and Chlorophyll Metabolism

1. glutamate-1-semialdehyde aminotransferase
   L-Glutamate 1-semialdehyde => 5-Amino-4-oxopentanoate  (cytosol)
Subsystem: Heme synthesis

1. myo-Inositol-1-phosphate synthase, EC 5.5.1.4
   D-Glucose 6-phosphate => 1D-myo-Inositol 1-phosphate  (cytosol)
Subsystem: Inositol phosphate metabolism

1. geranylgeranyl diphosphate reductase, EC 1.3.1.83
   3 H+ + 3 NADPH + Geranylgeranyl diphosphate => 3 NADP+ + Phytyl diphosphate  (cytosol)
Subsystem: Terpenoid Biosynthesis

1. Anthranilate synthase 2, EC 4.1.3.27
   chorismate + Ammonium => H+ + Pyruvate + H2O + Anthranilate  (cytosol)
Subsystem: Phenylalanine, tyrosine and tryptophan biosynthesis

1. D-Glyceraldehyde dehydrogenase, EC 1.2.1.3
   NAD+ + H2O + D-Glyceraldehyde <=> 2 H+ + NADH + (R)-Glycerate  (cytosol)
Subsystem: Glycerolipid metabolism

1. demethylphylloquinone methyltransferase, EC 2.1.1.163
   S-Adenosyl-L-methionine + Demethylphylloquinone => H+ + S-Adenosyl-L-homocysteine + Phylloquinone  (cytosol)
Subsystem: Phylloquinone biosynthesis

1. L-serine ammonia-lyase, EC 4.3.1.15, 4.3.1.17, 4.3.1.19
   L-Serine => Pyruvate + Ammonium  (cytosol)
Subsystem: Glycine, serine and threonine metabolism

1. serine O-acetyltransferase, irreversible
   Acetyl-CoA + L-Serine => CoA + O-Acetyl-L-serine  (cytosol)
Subsystem: Methionine and cysteine metabolism

1. phosphoribosylglycinamide synthetase
   ATP + Glycine + 5-Phospho-beta-D-ribosylamine => ADP + H+ + Phosphate + N1-(5-Phospho-D-ribosyl)glycinamide  (cytosol)
2. phosphoribosylaminoimidazolesuccinocarboxamide synthase
   ATP + L-Aspartate + 5-amino-1-(5-phospho-D-ribosyl)imidazole-4-carboxylate <=> ADP + H+ + Phosphate + (S)-2-[5-Amino-1-(5-phospho-D-ribosyl)imidazole-4-carboxamido]succinate  (cytosol)
Subsystem: Purine synthesis

1. urease, EC 3.5.1.5
   2 H+ + H2O + Urea => CO2 + 2 Ammonium  (cytosol)
Subsystem: UREA CYCLE

1. oxalate decarboxylase, EC 4.1.1.2
   H+ + Oxalate => CO2 + Formate  (cytosol)
Subsystem: Photorespiration/Glyoxylate Degredation

1. O2 transport (diffusion), lumen
   O2 [thylakoid lumen] <=> O2 [cytosol]
2. H2O transport via diffusion (tilacoid)
   H2O [thylakoid lumen] <=> H2O [cytosol]
Subsystem: Transport: Thylakoid Membrane

1. UDP-N-acetyl-D-glucosamine 2-epimerase (Hydrolysis), EC 3.2.1.183, 5.1.3.14, 5.1.3.7
   H2O + UDP-N-acetyl-D-glucosamine <=> H+ + UDP + N-Acetyl-D-mannosamine  (cytosol)
Subsystem: Aminosugar metabolism

1. Acetolactate decarboxylase, EC 4.1.1.5
   (S)-2-Acetolactate + H+ <=> CO2 + R-Acetoin  (cytosol)
Subsystem: Carbohydrate Metabolism